2702.177 (emmamglass/bacterialvaginosis_interactions): Arginine and proline metabolism
Organism: Gardnerella vaginalis
13 reactions and 10 genes.
The model file names no subsystems; reactions are grouped by the subsystem or pathway that their identifiers have in BiGG, VMH, KEGG or MetaCyc, so a group may be only a fragment of its pathway.
The model names genes by KEGG entries, such as lagg:B0E33_10030. These are probably homologs, not this organism's own genes.

1. 4-Guanidinobutanamide amidohydrolase, EC 3.5.1.4
   4-Guanidinobutanamide + H2O → 4-Guanidinobutanoate + NH3  (cytosol)
   Genes: lagg:B0E33_10030

2. HPROa, EC 1.5.1.2
   trans-4-Hydroxy-L-proline + NAD ⇌ 3-Hydroxy-L-1-pyrroline-5-carboxylate + NADH + 2 H+  (cytosol)
   Genes: gva:HMPREF0424_0647

3. L-hydroxyproline dehydrogenase (NADP), EC 1.5.1.2
   NADP + trans-4-Hydroxy-L-proline ⇌ NADPH + 2 H+ + 3-Hydroxy-L-1-pyrroline-5-carboxylate  (cytosol)
   Genes: gva:HMPREF0424_0647

4. rxn05124, EC 1.4.3.-, 1.4.3.M3
   O2 + gamma-L-Glutamylputrescine + H2O → gamma-glutamyl-gamma-butyraldehyde + H2O2 + NH3  (cytosol)
   Genes: bac:BamMC406_5161

5. Acetyl-Coa:Putrescine N-Acetyltransferase, EC 2.3.1.57
   Putrescine + Acetyl-CoA → N-Acetylputrescine + CoA + H+  (cytosol)
   Genes: vow:A9237_23535

6. L-erythro-4-Hydroxyglutamate:2-oxoglutarate aminotransferase, EC 2.6.1.1, 2.6.1.23
   (2S,4R)-2-amino-4-hydroxypentanedioate + 2-Oxoglutarate ⇌ (2R)-2-hydroxy-4-oxopentanedioate + L-Glutamate  (cytosol)
   Genes: gva:HMPREF0424_1220

7. Amino-Acid N-Acetyltransferase, EC 2.3.1.1
   Acetyl-CoA + L-Glutamate → N-Acetyl-L-glutamate + CoA + H+  (cytosol)
   Genes: lacy:A4V08_33620

8. ATP-L-glutamate 5-phosphotransferase, EC 2.7.2.11
   ATP + L-Glutamate ⇌ ADP + L-Glutamyl 5-phosphate  (cytosol)
   Genes: gva:HMPREF0424_1221

9. Glutamate-5-Semialdehyde Dehydrogenase, Glyoxysome, EC 1.2.1.41
   L-Glutamyl 5-phosphate + NADPH + H+ → L-Glutamate5-semialdehyde + NADP + Phosphate  (cytosol)
   Genes: gva:HMPREF0424_1018

10. L-Ornithine Ammonia-Lyase (Cyclizing; L-Proline-Forming), EC 4.3.1.12
   Ornithine → L-Proline + NH3  (cytosol)
   Genes: car:cauri_1343

11. 1-pyrroline-5-carboxylate reductase, EC 1.5.1.2
   L-Proline + NADP ⇌ 1-Pyrroline-5-carboxylate + NADPH + 2 H+  (cytosol)
   Genes: gva:HMPREF0424_0647

12. 1-pyrroline-5-carboxylate reductase, EC 1.5.1.2
   NAD + L-Proline ⇌ NADH + 2 H+ + 1-Pyrroline-5-carboxylate  (cytosol)
   Genes: gva:HMPREF0424_0647

13. Proline Racemase, EC 5.1.1.4
   L-Proline → D-Proline  (cytosol)
   Genes: hdi:HDIA_0807